Nucleotide metabolism - Paracoccus marcusii
KEGG pathway pmau01232
Organism: Paracoccus marcusii (Prokaryotes > Bacteria > Alphaproteobacteria > Paracoccus)
Derived from the reference map by orthology, which does not show that the pathway is active here.
Class: Pathway map

Guanine ribonucleotide biosynthesis, IMP => GDP,GTP (module M00050, complete in this genome):
Step 1: IMP => Xanthosine 5'-phosphate. IMP + NAD+ + H2O <=> Xanthosine 5'-phosphate + NADH + H+ (R01130, EC 1.1.1.205). Catalysed by IMP dehydrogenase: guaB_1 (CP157_01454).
Step 2: Xanthosine 5'-phosphate => GMP. ATP + Xanthosine 5'-phosphate + Ammonia <=> AMP + Diphosphate + GMP (R01230, EC 6.3.5.2). Catalysed by GMP synthase (glutamine-hydrolysing): guaA_2 (CP157_01485). Alternatively: ATP + Xanthosine 5'-phosphate + L-Glutamine + H2O <=> AMP + Diphosphate + GMP + L-Glutamate (R01231, EC 6.3.5.2). Catalysed by GMP synthase (glutamine-hydrolysing): guaA_2.
Step 3: GMP <=> GDP. ATP + GMP <=> ADP + GDP (R00332, EC 2.7.4.8). Catalysed by guanylate kinase: gmk (CP157_01036).
Step 4: GDP <=> GTP. ATP + GDP <=> ADP + GTP (R00330, EC 2.7.4.6). Catalysed by nucleoside-diphosphate kinase: ndk (CP157_02570).

Pyrimidine ribonucleotide biosynthesis, UMP => UDP/UTP,CDP/CTP (module M00052, complete in this genome):
Step 1: UMP <=> UDP. ATP + UMP <=> ADP + UDP (R00158, EC 2.7.4.22). Catalysed by uridylate kinase: pyrH (CP157_01919).
Step 2: UDP <=> UTP. ATP + UDP <=> ADP + UTP (R00156, EC 2.7.4.6). Catalysed by nucleoside-diphosphate kinase: ndk.
Step 3: UTP => CTP. ATP + UTP + Ammonia <=> ADP + Orthophosphate + CTP (R00571, EC 6.3.4.2). Catalysed by CTP synthase: pyrG (CP157_00503). Alternatively: ATP + UTP + L-Glutamine + H2O <=> ADP + Orthophosphate + CTP + L-Glutamate (R00573, EC 6.3.4.2). Catalysed by CTP synthase: pyrG.
Step 4: CTP <=> CDP. ATP + CDP <=> ADP + CTP (R00570, EC 2.7.4.6). Catalysed by nucleoside-diphosphate kinase: ndk.

Adenine ribonucleotide degradation, AMP => Urate (module M00958, complete in this genome):
Step 1: AMP => IMP. Reaction R00181. No gene is listed for this step.
Step 2: IMP => Inosine. IMP + H2O <=> Inosine + Orthophosphate (R01126, EC 3.1.3.5). Catalysed by 5'/3'-nucleotidase: surE (CP157_02401); 5'-nucleotidase / UDP-sugar diphosphatase: yfkN_2 (CP157_01813).
Step 3: From the substrate of step 1: AMP => Adenosine. AMP + H2O <=> Adenosine + Orthophosphate (R00183, EC 3.1.3.5). Catalysed by 5'/3'-nucleotidase: surE; 5'-nucleotidase / UDP-sugar diphosphatase: yfkN_2.
Step 4: Adenosine => Inosine. Adenosine + H2O <=> Inosine + Ammonia (R01560, EC 3.5.4.4). Catalysed by adenosine deaminase: CP157_01761; purine-nucleoside/S-methyl-5'-thioadenosine phosphorylase / adenosine deaminase: yfiH (CP157_01603).
Step 5: Inosine <=> Hypoxanthine. Inosine + Orthophosphate <=> Hypoxanthine + alpha-D-Ribose 1-phosphate (R01863, EC 2.4.2.1). Catalysed by purine-nucleoside/S-methyl-5'-thioadenosine phosphorylase / adenosine deaminase: yfiH.
Step 6: Hypoxanthine => Xanthine. Hypoxanthine + NAD+ + H2O <=> Xanthine + NADH + H+ (R01768, EC 1.17.1.4). Catalysed by xanthine dehydrogenase YagR molybdenum-binding subunit: yagR_1 (CP157_01073), yagR_2 (CP157_03154); xanthine dehydrogenase YagS FAD-binding subunit: yagS_1 (CP157_01072), yagS_2 (CP157_03153); xanthine dehydrogenase small subunit: cutS (CP157_01405); xanthine dehydrogenase large subunit: xdhA (CP157_01406); xanthine dehydrogenase YagT iron-sulfur-binding subunit: yagT_1 (CP157_01071), yagT_2 (CP157_03152).
Step 7: Xanthine => Urate. Xanthine + NAD+ + H2O <=> Urate + NADH + H+ (R02103, EC 1.17.1.4). Catalysed by xanthine dehydrogenase YagR molybdenum-binding subunit: yagR_1, yagR_2; xanthine dehydrogenase YagS FAD-binding subunit: yagS_1, yagS_2; xanthine dehydrogenase small subunit: cutS; xanthine dehydrogenase large subunit: xdhA; xanthine dehydrogenase YagT iron-sulfur-binding subunit: yagT_1, yagT_2.

Adenine ribonucleotide biosynthesis, IMP => ADP,ATP (module M00049, complete in this genome):
Step 1: IMP => N6-(1,2-Dicarboxyethyl)-AMP. GTP + IMP + L-Aspartate <=> GDP + Orthophosphate + N6-(1,2-Dicarboxyethyl)-AMP (R01135, EC 6.3.4.4). Catalysed by adenylosuccinate synthase: purA (CP157_01774).
Step 2: N6-(1,2-Dicarboxyethyl)-AMP => AMP. N6-(1,2-Dicarboxyethyl)-AMP <=> Fumarate + AMP (R01083, EC 4.3.2.2). Catalysed by adenylosuccinate lyase: purB (CP157_02053).
Step 3: AMP <=> ADP. ATP + AMP <=> 2 ADP (R00127, EC 2.7.4.3). Catalysed by adenylate kinase: adk (CP157_02448).
Step 4: ADP <=> ATP. ATP + NDP <=> ADP + Nucleoside triphosphate (R00331, EC 2.7.4.6). Catalysed by nucleoside-diphosphate kinase: ndk.

Guanine ribonucleotide degradation, GMP => Urate (module M00959, complete in this genome):
Step 1: GMP => Guanosine. GMP + H2O <=> Guanosine + Orthophosphate (R01227, EC 3.1.3.5). Catalysed by 5'/3'-nucleotidase: surE; 5'-nucleotidase / UDP-sugar diphosphatase: yfkN_2.
Step 2: Guanosine <=> Guanine. Guanosine + Orthophosphate <=> Guanine + alpha-D-Ribose 1-phosphate (R02147, EC 2.4.2.1). Catalysed by purine-nucleoside/S-methyl-5'-thioadenosine phosphorylase / adenosine deaminase: yfiH.
Step 3: Guanine => Xanthine. Guanine + H2O <=> Xanthine + Ammonia (R01676, EC 3.5.4.3). Catalysed by guanine deaminase: guaD_2 (CP157_01408).
Step 4: Xanthine => Urate. Reaction R02103 (yagR_1, yagR_2, yagS_1, yagS_2, cutS, xdhA, yagT_1, yagT_2), as in step 7 of module M00958.

Deoxyribonucleotide biosynthesis, ADP/GDP/CDP/UDP => dATP/dGTP/dCTP/dUTP (module M00053, partly present):
Step 1: ADP => dADP. dADP + Thioredoxin disulfide + H2O <=> Thioredoxin + ADP (R02017, EC 1.17.4.1). Catalysed by ribonucleoside-diphosphate reductase alpha chain: nrdZ (CP157_01725), nrdJ (CP157_01896).
Step 2: dADP <=> dATP. ATP + dADP <=> ADP + dATP (R01137, EC 2.7.4.6). Catalysed by nucleoside-diphosphate kinase: ndk.
Step 3: New starting compound: GDP => dGDP. dGDP + Thioredoxin disulfide + H2O <=> GDP + Thioredoxin (R02019, EC 1.17.4.1). Catalysed by ribonucleoside-diphosphate reductase alpha chain: nrdZ, nrdJ.
Step 4: dGDP <=> dGTP. ATP + dGDP <=> ADP + dGTP (R01857, EC 2.7.4.6). Catalysed by nucleoside-diphosphate kinase: ndk.
Step 5: New starting compound: CDP => dCDP. dCDP + Thioredoxin disulfide + H2O <=> Thioredoxin + CDP (R02024, EC 1.17.4.1). Catalysed by ribonucleoside-diphosphate reductase alpha chain: nrdZ, nrdJ.
Step 6: dCDP <=> dCTP. ATP + dCDP <=> ADP + dCTP (R02326, EC 2.7.4.6). Catalysed by nucleoside-diphosphate kinase: ndk.
Step 7: New starting compound: UDP <=> dUDP. dUDP + Thioredoxin disulfide + H2O <=> Thioredoxin + UDP (R02018, EC 1.17.4.1). Catalysed by ribonucleoside-diphosphate reductase alpha chain: nrdZ, nrdJ.
Step 8: dUDP <=> dUTP. ATP + dUDP <=> ADP + dUTP (R02331, EC 2.7.4.6). Catalysed by nucleoside-diphosphate kinase: ndk.

Pyrimidine deoxyribonucleotide biosynthesis, UDP => dTTP (module M00938, partly present):
Step 1: UDP <=> dUDP. Reaction R02018 (nrdZ, nrdJ), as in step 7 of module M00053.
Step 2: dUDP <=> dUTP. Reaction R02331 (ndk), as in step 8 of module M00053.
Step 3: dUTP => dUMP. dUTP + H2O <=> dUMP + Diphosphate (R02100, EC 3.6.1.23). Catalysed by dUTP diphosphatase: dut (CP157_00944).
Step 4: dUMP => dTMP. 5,10-Methylenetetrahydrofolate + dUMP + NADPH + H+ <=> Tetrahydrofolate + dTMP + NADP+ (R06613, EC 2.1.1.148). Catalysed by thymidylate synthase (FAD): thyX (CP157_01337).
Step 5: dTMP => dTDP. ATP + dTMP <=> ADP + dTDP (R02094, EC 2.7.4.9). Catalysed by dTMP kinase: tmk (CP157_01379).
Step 6: dTDP <=> dTTP. ATP + dTDP <=> ADP + dTTP (R02093, EC 2.7.4.6). Catalysed by nucleoside-diphosphate kinase: ndk.

Further reactions:
AMP => Adenine. AMP + H2O <=> Adenine + D-Ribose 5-phosphate (R00182, EC 3.2.2.4). Catalysed by AMP nucleosidase: amn (CP157_00013).
Adenine <=> AMP. AMP + Diphosphate <=> Adenine + 5-Phospho-alpha-D-ribose 1-diphosphate (R00190, EC 2.4.2.7). Catalysed by adenine phosphoribosyltransferase: apt (CP157_00616).
Adenine => Hypoxanthine. Adenine + H2O <=> Hypoxanthine + Ammonia (R01244, EC 3.5.4.2). Catalysed by adenine deaminase: ade (CP157_00772).
dGTP => Deoxyguanosine. dGTP + H2O <=> Deoxyguanosine + Triphosphate (R01856, EC 3.1.5.1). Catalysed by dGTPase: dgt (CP157_01321).
dGMP => Deoxyguanosine. dGMP + H2O <=> Deoxyguanosine + Orthophosphate (R01968, EC 3.1.3.5). Catalysed by 5'/3'-nucleotidase: surE; 5'-nucleotidase / UDP-sugar diphosphatase: yfkN_2.
Guanine => GMP. GMP + Diphosphate <=> Guanine + 5-Phospho-alpha-D-ribose 1-diphosphate (R01229, EC 2.4.2.22). Catalysed by xanthine phosphoribosyltransferase: gpt (CP157_01744).
dGMP <=> dGDP. ATP + dGMP <=> ADP + dGDP (R02090, EC 2.7.4.8). Catalysed by guanylate kinase: gmk.
Cytosine => Uracil. Cytosine + H2O <=> Uracil + Ammonia (R00974, EC 3.5.4.1). Catalysed by cytosine/creatinine deaminase: codA (CP157_01994).
Uracil => UMP. UMP + Diphosphate <=> Uracil + 5-Phospho-alpha-D-ribose 1-diphosphate (R00966, EC 2.4.2.9). Catalysed by uracil phosphoribosyltransferase: upp (CP157_01760).
UMP => Uridine. UMP + H2O <=> Uridine + Orthophosphate (R00963, EC 3.1.3.5). Catalysed by 5'/3'-nucleotidase: surE; 5'-nucleotidase / UDP-sugar diphosphatase: yfkN_2.
CMP => Cytidine. CMP + H2O <=> Cytidine + Orthophosphate (R00511, EC 3.1.3.5). Catalysed by 5'/3'-nucleotidase: surE; 5'-nucleotidase / UDP-sugar diphosphatase: yfkN_2.
CMP <=> CDP. ATP + CMP <=> ADP + CDP (R00512, EC 2.7.4.25). Catalysed by CMP/dCMP kinase: cmk (CP157_00771).
Cytidine => Uridine. Cytidine + H2O <=> Uridine + Ammonia (R01878, EC 3.5.4.5). Catalysed by cytidine deaminase: cdd (CP157_01764).
dUMP => dUDP. ATP + dUMP <=> ADP + dUDP (R02098, EC 2.7.4.9). Catalysed by dTMP kinase: tmk.
dUMP => Deoxyuridine. dUMP + H2O <=> Deoxyuridine + Orthophosphate (R02102, EC 3.1.3.5). Catalysed by 5'/3'-nucleotidase: surE; 5'-nucleotidase / UDP-sugar diphosphatase: yfkN_2.
Deoxyuridine => dUMP. ATP + Deoxyuridine <=> ADP + dUMP (R02099, EC 2.7.1.21). Catalysed by thymidine kinase: tdk (CP157_01381).
dCMP => Deoxycytidine. dCMP + H2O <=> Deoxycytidine + Orthophosphate (R01664, EC 3.1.3.5). Catalysed by 5'/3'-nucleotidase: surE; 5'-nucleotidase / UDP-sugar diphosphatase: yfkN_2.
dCMP <=> dCDP. ATP + dCMP <=> ADP + dCDP (R01665, EC 2.7.4.25). Catalysed by CMP/dCMP kinase: cmk.
Deoxycytidine => Deoxyuridine. Deoxycytidine + H2O <=> Deoxyuridine + Ammonia (R02485, EC 3.5.4.5). Catalysed by cytidine deaminase: cdd.
dCTP => dUTP. dCTP + H2O <=> dUTP + Ammonia (R02325, EC 3.5.4.13). Catalysed by dCTP deaminase: dcd (CP157_02530).
dTMP => Thymidine. dTMP + H2O <=> Thymidine + Orthophosphate (R01569, EC 3.1.3.5). Catalysed by 5'/3'-nucleotidase: surE; 5'-nucleotidase / UDP-sugar diphosphatase: yfkN_2.
Thymidine => dTMP. ATP + Thymidine <=> ADP + dTMP (R01567, EC 2.7.1.21). Catalysed by thymidine kinase: tdk.
Thymidine <=> Thymine. Thymidine + Orthophosphate <=> Thymine + 2-Deoxy-D-ribose 1-phosphate (R01570, EC 2.4.2.4). Catalysed by thymidine phosphorylase: deoA (CP157_01763).
dTTP => dTMP. dTTP + H2O <=> dTMP + Diphosphate (R11323, EC 3.6.1.9, 3.6.1.-). Catalysed by nucleoside triphosphate diphosphatase: mazG (CP157_02109); nucleoside triphosphate pyrophosphatase: yhdE (CP157_01090).
Adenosine <=> Adenine. Adenosine + Orthophosphate <=> Adenine + alpha-D-Ribose 1-phosphate (R01561, EC 2.4.2.1). Catalysed by purine-nucleoside/S-methyl-5'-thioadenosine phosphorylase / adenosine deaminase: yfiH.
Xanthine => Xanthosine 5'-phosphate. Xanthosine 5'-phosphate + Diphosphate <=> Xanthine + 5-Phospho-alpha-D-ribose 1-diphosphate (R02142, EC 2.4.2.22). Catalysed by xanthine phosphoribosyltransferase: gpt.
Xanthosine 5'-phosphate => Xanthosine. Xanthosine 5'-phosphate + H2O <=> Xanthosine + Orthophosphate (R02719, EC 3.1.3.5). Catalysed by 5'/3'-nucleotidase: surE; 5'-nucleotidase / UDP-sugar diphosphatase: yfkN_2.
ATP => AMP. ATP + H2O <=> AMP + Diphosphate (R00087, EC 3.6.1.9). Catalysed by nucleoside triphosphate diphosphatase: mazG.
GTP => GMP. GTP + H2O <=> GMP + Diphosphate (R00426, EC 3.6.1.9). Catalysed by nucleoside triphosphate diphosphatase: mazG.
UTP => UMP. UTP + H2O <=> UMP + Diphosphate (R00662, EC 3.6.1.9, 3.6.1.-). Catalysed by nucleoside triphosphate diphosphatase: mazG; nucleoside triphosphate pyrophosphatase: yhdE.
CTP => CMP. CTP + H2O <=> CMP + Diphosphate (R00515, EC 3.6.1.9, 3.6.1.-). Catalysed by nucleoside triphosphate diphosphatase: mazG; nucleoside triphosphate pyrophosphatase: yhdE.
dIDP <=> dITP. ATP + dIDP <=> ADP + dITP (R03530, EC 2.7.4.6). Catalysed by nucleoside-diphosphate kinase: ndk.
2'-Deoxyinosine 5'-phosphate => Deoxyinosine. 2'-Deoxyinosine 5'-phosphate + H2O <=> Deoxyinosine + Orthophosphate (R12958, EC 3.1.3.5). Catalysed by 5'/3'-nucleotidase: surE; 5'-nucleotidase / UDP-sugar diphosphatase: yfkN_2.
IDP <=> ITP. ATP + IDP <=> ADP + ITP (R00722, EC 2.7.4.6). Catalysed by nucleoside-diphosphate kinase: ndk.
dAMP <=> dADP. ATP + dAMP <=> ADP + dADP (R01547, EC 2.7.4.3). Catalysed by adenylate kinase: adk.
dAMP => Deoxyadenosine. dAMP + H2O <=> Deoxyadenosine + Orthophosphate (R02088, EC 3.1.3.5). Catalysed by 5'/3'-nucleotidase: surE; 5'-nucleotidase / UDP-sugar diphosphatase: yfkN_2.
Deoxyadenosine => Deoxyinosine. Deoxyadenosine + H2O <=> Deoxyinosine + Ammonia (R02556, EC 3.5.4.4). Catalysed by adenosine deaminase: CP157_01761.

Modules complete in this genome:
Adenine ribonucleotide biosynthesis, IMP => ADP,ATP (M00049)
Guanine ribonucleotide biosynthesis, IMP => GDP,GTP (M00050)
Pyrimidine ribonucleotide biosynthesis, UMP => UDP/UTP,CDP/CTP (M00052)
Guanine ribonucleotide degradation, GMP => Urate (M00959)
Adenine ribonucleotide degradation, AMP => Urate (M00958)
